One subsystem of AGORA2 Bacillus cereus 03BB108, a genome-scale metabolic model of Bacillus cereus 03BB108, version 2.01: 10 reactions and 16 genes.

reaction | equation | compartment | EC | gene rule | PMID
glutamate-1-semialdehyde aminotransferase | L-Glutamate 1-semialdehyde <=> 5-Amino-4-oxopentanoate | cytosol | 5.4.3.8 | AK40_RS19245 or AK40_RS27245 | -
Porphobilinogen Synthase | 2 5-Amino-4-oxopentanoate => 2 H2O + H+ + Porphobilinogen | cytosol | 4.2.1.24 | AK40_RS19250 | -
Hydroxymethylbilane Synthase | H2O + 4 Porphobilinogen => Hydroxymethylbilane + 4 Ammonium | cytosol | 2.5.1.61, 4.3.1.8 | AK40_RS19260 | -
Uroporphyrinogen-Iii Synthase | Hydroxymethylbilane => H2O + Uroporphyrinogen III | cytosol | 4.2.1.75 | (AK40_RS07590 or WP_000992334.1 or AK40_RS19255) or (AK40_RS08565 or WP_000598114.1) | -
Uroporphyrinogen Decarboxylase (Uroporphyrinogen Iii) | 4 H+ + Uroporphyrinogen III => 4 CO2 + Coproporphyrinogen III | cytosol | 4.1.1.37 | AK40_RS30130 | -
Coproporphyrinogen Oxidase (O2 Required) | Coproporphyrinogen III + 2 H+ + O2 => 2 CO2 + 2 H2O + Protoporphyrinogen IX | cytosol | 1.3.3.3 | AK40_RS18430 | -
protoporphyrin hydrolase | 3 O2 + 2 Protoporphyrinogen IX => 6 H2O + 2 Protoporphyrin | cytosol | 1.3.3.4 | AK40_RS08915 or AK40_RS30140 | -
Ferrochelatase, Cytosol | Fe2+ + Protoporphyrin => 2 H+ + Protoheme | cytosol | - | AK40_RS30505 or AK40_RS30135 | -
Heme O synthase | Farnesyl diphosphate + H2O + Protoheme => Heme O + Diphosphate | cytosol | 2.5.1.- | AK40_RS16515 | -
uroporphyrinogen decarboxylase (uroporphyrinogen I) | UroporphyrinogenI + 4 H+ => 4 CO2 + Coproporphyrinogen I | cytosol | 4.1.1.37 | AK40_RS30130 | -

Genes: AK40_RS18430, AK40_RS30505, AK40_RS30135, AK40_RS19245, AK40_RS27245, AK40_RS16515, AK40_RS19260, AK40_RS19250, AK40_RS08915, AK40_RS30140, AK40_RS07590, WP_000992334.1, AK40_RS19255, AK40_RS08565, WP_000598114.1, AK40_RS30130

Subsystem: Heme synthesis